2702.327 (emmamglass/bacterialvaginosis_interactions): Terpenoid backbone biosynthesis
Organism: Gardnerella vaginalis
9 reactions and 6 genes.
The model file names no subsystems; reactions are grouped by the subsystem or pathway that their identifiers have in BiGG, VMH, KEGG or MetaCyc, so a group may be only a fragment of its pathway.
Gene identifiers with a prefix, such as gvg:HMPREF0421_21152, appear to be sequence matches in KEGG and can belong to other species.

1. Atp:(R)-5-Diphosphomevalonate Carboxy-Lyase (Adding Atp; Isopentenyl-Diphosphate-Forming), EC 4.1.1.33
   5-diphosphomevalonate + ATP => Isopentenyldiphosphate + ADP + Phosphate + CO2  (cytosol)
   Genes: gvg:HMPREF0421_21152

2. Isopentenylpyrophosphate Isomerase, EC 5.3.3.2
   Isopentenyldiphosphate <=> DMAPP  (cytosol)
   Genes: gvg:HMPREF0421_21151

3. (2E,6E)-farnesyl diphosphate synthetase, EC 2.5.1.1
   Isopentenyldiphosphate + DMAPP => PPi + H+ + Geranyldiphosphate  (cytosol)
   Genes: gvg:HMPREF0421_20604

4. (2E,6E)-farnesyl diphosphate synthase, EC 2.5.1.10
   Geranyldiphosphate + Isopentenyldiphosphate => Farnesyldiphosphate + PPi + H+  (cytosol)
   Genes: gvg:HMPREF0421_20604

5. Trans,Trans-Farnesyl-Diphosphate:Isopentenyl-Diphosphate Farnesyltranstransferase, EC 2.5.1.29
   Isopentenyldiphosphate + Farnesyldiphosphate => Geranylgeranyl diphosphate + PPi + H+  (cytosol)
   Genes: gvg:HMPREF0421_20604

6. Di-Trans,Poly-Cis-Decaprenyl-Diphosphate:Isopentenyl-Diphosphate, EC 2.5.1.31
   trans,trans,cis-Geranylgeranyl diphosphate + 7 Isopentenyldiphosphate => 7 PPi + 7 H+ + Bactoprenyl diphosphate  (cytosol)
   Genes: gvg:HMPREF0421_20508

7. (E)-4-hydroxy-3-methylbut-2-en-1-yl diphosphate reductase, EC 1.17.1.2
   1-Hydroxy-2-methyl-2-butenyl 4-diphosphate + NADH + H+ => H2O + NAD + DMAPP  (cytosol)
   Genes: tfr:BR63_04245

8. (E)-4-hydroxy-3-methylbut-2-en-1-yl diphosphate reductase, EC 1.17.1.2
   NADPH + H+ + 1-Hydroxy-2-methyl-2-butenyl 4-diphosphate => H2O + NADP + Isopentenyldiphosphate  (cytosol)
   Genes: tfr:BR63_04245

9. Hydroxymethylglutaryl-Coa Reductase, EC 1.1.1.88
   Mevalonic acid + 2 NAD + CoA <=> 2 NADH + 2 H+ + HMG-CoA  (cytosol)
   Genes: gvg:HMPREF0421_21108